A KEGG organism pathway
Organism: Klebsiella pneumoniae subsp. pneumoniae KPNIH29 (Prokaryotes > Bacteria > Enterobacteria > Klebsiella)
Projected from a reference pathway through KEGG orthologs, so not all of it need apply to this organism.
Only part of this genome's gene assignments is listed here.

## Interactions and regulation (reference wiring, genes placed by orthology)
Maltose activates malE.
D-Ribose activates KPNIH29_00050 [rbsB] group (KPNIH29_00050 [rbsB], KPNIH29_01770 [rbsB], KPNIH29_07555 [rbsB], KPNIH29_13440 [rbsB]).
D-Galactose activates KPNIH29_18210 [mglB].
Dipeptide activates KPNIH29_14490 [dppA]/KPNIH29_25050 [dppA].

## Genes
malE (KPNIH29_01365): sugar ABC transporter substrate-binding protein [K10108]
KPNIH29_00050: D-ribose transporter subunit RbsB [K10439]
KPNIH29_01770: transcriptional regulator [K10439]
KPNIH29_07555: ABC transporter substrate-binding protein [K10439]
KPNIH29_13440: sugar ABC transporter substrate-binding protein [K10439]
KPNIH29_18210: sugar ABC transporter substrate-binding protein [K10540]
KPNIH29_14490: peptide ABC transporter substrate-binding protein [K12368]
KPNIH29_25050: peptide ABC transporter substrate-binding protein [K12368]

The pathway described above: Bacterial chemotaxis - Klebsiella pneumoniae subsp. pneumoniae KPNIH29
KEGG pathway kpv02030
Class: Cellular Processes > Cell motility

Chemotaxis is the process by which cells sense chemical gradients in their environment and then move towards more favorable conditions. In chemotaxis, events at the receptors control autophosphorylation of the CheA histidine kinase, and the phosphohistidine is the substrate for the response regulator CheY, which catalyzes the transfer of the phosphoryl group to a conserved aspartate. The resulting CheY-P can interact with the switch mechanism in the motor. This interaction causes a change in behavior, such as in direction or speed of rotation of flagella.
